One subsystem of Path2Models BMID000000140480, a genome-scale metabolic model of Streptococcus suis ST3: 3 reactions and 3 genes.
The model assigns no subsystems; reactions are grouped by the KEGG pathway of their KEGG reaction, so a group may be only a fragment of its pathway. Arrows are two-way because the pipeline did not curate directions.

- H(+) + beta-D-glucose 6-phosphate(2-) + ADP ⇌ ATP + D-glucopyranose in the intracellular. ATP:D-glucose 6-phosphotransferase (EC 2.7.1.1, 2.7.1.2), encoded by SSUST3_0967.
- 2 H(+) + NADH(2-) + flavin mononucleotide ⇌ FMNH2 + NAD(+) in the intracellular. FMNH2:NAD+ oxidoreductase (EC 1.5.1.-, 1.5.1.29, 1.5.1.39, 1.5.1.41, 1.5.1.42), encoded by MetaCyc_GHXD_354_MONOMER.
- 2 H(+) + flavin mononucleotide + NADPH ⇌ FMNH2 + NADP(+) in the intracellular. FMNH2:NADP+ oxidoreductase (EC 1.5.1.-, 1.5.1.29, 1.5.1.38, 1.5.1.39), encoded by MetaCyc_GHXD_800_MONOMER.

Subsystem: Butirosin and neomycin biosynthesis